A KEGG organism pathway
Organism: Halorubrum sp. 2020YC2 (Prokaryotes > Archaea > Methanobacteriota > Halorubrum) (part 3 of 5)
The steps and any description are KEGG's general ones. This genome's genes are matched to them by orthology.

Reaction sequence 37 (genes listed for only part of it)
8. Sirohydrochlorin <=> Siroheme. Reaction R02864. No gene is listed for this step.

Reaction sequence 38 (genes listed for only part of it)
1. Glycine <=> L-Serine. 5,10-Methylenetetrahydrofolate + Glycine + H2O <=> Tetrahydrofolate + L-Serine (R00945, EC 2.1.2.1). Catalysed by glycine hydroxymethyltransferase: KI388_10985.
2. L-Serine <=> Hydroxypyruvate. L-Serine + Glyoxylate <=> Hydroxypyruvate + Glycine (R00588, EC 2.6.1.45). Catalysed by alanine-glyoxylate transaminase / serine-glyoxylate transaminase / serine-pyruvate transaminase: KI388_04715.
3. Hydroxypyruvate <=> D-Glycerate. Reaction R01388. No gene is listed for this step.
4. D-Glycerate <=> 2-Phospho-D-glycerate. D-Glycerate + ATP <=> 2-Phospho-D-glycerate + ADP (R08572, EC 2.7.1.165). Catalysed by glycerate 2-kinase: KI388_00350.
5. 2-Phospho-D-glycerate <=> Phosphoenolpyruvate. Reaction R00658 (eno), as in step 5 of reaction sequence 7.
6. Phosphoenolpyruvate <=> Oxaloacetate. Reaction R00345 (ppc), as in step 3 of reaction sequence 33.
7. Oxaloacetate <=> (S)-Malate. Reaction R00342 (KI388_13355), as in step 10 of reaction sequence 1.
8. (S)-Malate <=> L-Malyl-CoA. Reaction R01256. No gene is listed for this step.
9. L-Malyl-CoA <=> Glyoxylate. Reaction R00473. No gene is listed for this step.
10. Glyoxylate <=> Glycine. Reaction R00588 (KI388_04715), as in step 2 of reaction sequence 38.

Reaction sequence 39 (genes listed for only part of it)
1. Chorismate <=> Isochorismate (R01717, EC 5.4.4.2). Catalysed by menaquinone-specific isochorismate synthase: KI388_06445.
2. Isochorismate <=> 2-Succinyl-5-enolpyruvyl-6-hydroxy-3-cyclohexene-1-carboxylate. Isochorismate + 2-Oxoglutarate <=> 2-Succinyl-5-enolpyruvyl-6-hydroxy-3-cyclohexene-1-carboxylate + CO2 (R08165, EC 2.2.1.9). Catalysed by 2-succinyl-5-enolpyruvyl-6-hydroxy-3-cyclohexene-1-carboxylate synthase: menD (KI388_04815).
3. 2-Succinyl-5-enolpyruvyl-6-hydroxy-3-cyclohexene-1-carboxylate <=> (1R,6R)-6-Hydroxy-2-succinylcyclohexa-2,4-diene-1-carboxylate. Reaction R08166. No gene is listed for this step.
4. (1R,6R)-6-Hydroxy-2-succinylcyclohexa-2,4-diene-1-carboxylate <=> 2-Succinylbenzoate. 2-Succinylbenzoate + H2O <=> (1R,6R)-6-Hydroxy-2-succinylcyclohexa-2,4-diene-1-carboxylate (R04031, EC 4.2.1.113). Catalysed by o-succinylbenzoate synthase: KI388_03650.
5. 2-Succinylbenzoate <=> 2-Succinylbenzoyl-CoA. ATP + 2-Succinylbenzoate + CoA <=> AMP + Diphosphate + 2-Succinylbenzoyl-CoA (R04030, EC 6.2.1.26). Catalysed by o-succinylbenzoate---CoA ligase: KI388_06495.
6. 2-Succinylbenzoyl-CoA <=> 1,4-Dihydroxy-2-naphthoyl-CoA. 2-Succinylbenzoyl-CoA <=> 1,4-Dihydroxy-2-naphthoyl-CoA + H2O (R07263, EC 4.1.3.36). Catalysed by naphthoate synthase: KI388_09715.
7. 1,4-Dihydroxy-2-naphthoyl-CoA <=> 1,4-Dihydroxy-2-naphthoate. Reaction R07262. No gene is listed for this step.
8. 1,4-Dihydroxy-2-naphthoate + all-trans-Polyprenyl diphosphate <=> Demethylmenaquinol. all-trans-Polyprenyl diphosphate + 1,4-Dihydroxy-2-naphthoate <=> Demethylmenaquinol + Diphosphate + CO2 (R10757, EC 2.5.1.74). Catalysed by 1,4-dihydroxy-2-naphthoate polyprenyltransferase: KI388_03655.
9. Demethylmenaquinol <=> Menaquinol. Reaction R09736. No gene is listed for this step.

Reaction sequence 40 (genes listed for only part of it)
1. Cob(II)yrinate a,c diamide <=> Adenosyl cobyrinate a,c diamide. 2 ATP + 2 Cob(II)yrinate a,c diamide + [Reduced NADPH---hemoprotein reductase] <=> 2 Triphosphate + 2 Adenosyl cobyrinate a,c diamide + [Oxidized NADPH---hemoprotein reductase] (R12184, EC 2.5.1.17). Catalysed by cob(I)alamin adenosyltransferase: KI388_08960.
2. Adenosyl cobyrinate a,c diamide <=> Adenosyl cobyrinate hexaamide. Adenosyl cobyrinate a,c diamide + 4 L-Glutamine + 4 ATP + 4 H2O <=> Adenosyl cobyrinate hexaamide + 4 L-Glutamate + 4 Orthophosphate + 4 ADP (R05225, EC 6.3.5.10). Catalysed by adenosylcobyric acid synthase: KI388_00445.
3. Adenosyl cobyrinate hexaamide <=> Adenosyl cobinamide. ATP + Adenosyl cobyrinate hexaamide + (R)-1-Aminopropan-2-ol <=> ADP + Orthophosphate + Adenosyl cobinamide (R07302, EC 6.3.1.10). Catalysed by adenosylcobinamide-phosphate synthase: KI388_00475.
4. Adenosyl cobinamide <=> Adenosyl cobinamide phosphate. Reaction R05221 or R06558. No gene is listed for this step.
- Alternative to steps 3-4: Adenosyl cobyrinate hexaamide <=> Adenosyl cobinamide phosphate. Adenosyl cobyrinate hexaamide + D-1-Aminopropan-2-ol O-phosphate + ATP <=> Adenosyl cobinamide phosphate + ADP + Orthophosphate (R06529, EC 6.3.1.10). Catalysed by adenosylcobinamide-phosphate synthase: KI388_00475.
5. Adenosyl cobinamide phosphate <=> Adenosine-GDP-cobinamide. Adenosyl cobinamide phosphate + GTP <=> Adenosine-GDP-cobinamide + Diphosphate (R05222, EC 2.7.7.62). Catalysed by adenosylcobinamide-phosphate guanylyltransferase: KI388_00465.
6. New starting compound: Dimethylbenzimidazole <=> N1-(5-Phospho-alpha-D-ribosyl)-5,6-dimethylbenzimidazole. Reaction R04148. No gene is listed for this step.
7. N1-(5-Phospho-alpha-D-ribosyl)-5,6-dimethylbenzimidazole <=> alpha-Ribazole. Reaction R04594. No gene is listed for this step.
8. Adenosine-GDP-cobinamide + alpha-Ribazole <=> Cobamide coenzyme. Cobamide coenzyme + GMP <=> Adenosine-GDP-cobinamide + alpha-Ribazole (R05223, EC 2.7.8.26). Catalysed by adenosylcobinamide-GDP ribazoletransferase: cobS (KI388_00470).

Reaction sequence 41 (genes listed for only part of it)
1. Oxaloacetate + Propanoyl-CoA <=> 2-Methylcitrate. 2-Methylcitrate + CoA <=> Propanoyl-CoA + Oxaloacetate + H2O (R00931, EC 2.3.3.5). Catalysed by 2-methylcitrate synthase: KI388_02300.
2. 2-Methylcitrate <=> 2-Methyl-trans-aconitate. Reaction R11263. No gene is listed for this step.
3. 2-Methyl-trans-aconitate <=> (Z)-But-2-ene-1,2,3-tricarboxylate. Reaction R11264. No gene is listed for this step.
4. (Z)-But-2-ene-1,2,3-tricarboxylate <=> (2S,3R)-3-Hydroxybutane-1,2,3-tricarboxylate. (2S,3R)-3-Hydroxybutane-1,2,3-tricarboxylate <=> (Z)-But-2-ene-1,2,3-tricarboxylate + H2O (R04425, EC 4.2.1.99). Catalysed by aconitate hydratase A / 2-methylisocitrate dehydratase: KI388_14205.
5. (2S,3R)-3-Hydroxybutane-1,2,3-tricarboxylate <=> Succinate. (2S,3R)-3-Hydroxybutane-1,2,3-tricarboxylate <=> Pyruvate + Succinate (R00409, EC 4.1.3.30). Catalysed by isocitrate/methylisocitrate lyase: aceA (KI388_07850).
6. Succinate <=> Fumarate. Reaction R02164 (KI388_10545, KI388_13180, KI388_10550, sdhC, KI388_10555), as in step 8 of reaction sequence 1.
7. Fumarate <=> (S)-Malate. Reaction R01082 (KI388_05875), as in step 9 of reaction sequence 1.
8. (S)-Malate <=> Oxaloacetate. Reaction R00342 (KI388_13355), as in step 10 of reaction sequence 1.

Reaction sequence 42 (genes listed for only part of it)
1. Phosphoenolpyruvate + D-Erythrose 4-phosphate <=> 2-Dehydro-3-deoxy-D-arabino-heptonate 7-phosphate. Reaction R01826. No gene is listed for this step.
2. 2-Dehydro-3-deoxy-D-arabino-heptonate 7-phosphate <=> 3-Dehydroquinate. Reaction R03083. No gene is listed for this step.
3. 3-Dehydroquinate <=> 3-Dehydroshikimate. 3-Dehydroquinate <=> 3-Dehydroshikimate + H2O (R03084, EC 4.2.1.10). Catalysed by 3-dehydroquinate dehydratase I: KI388_01600.
4. 3-Dehydroshikimate <=> Shikimate. Shikimate + NADP+ <=> 3-Dehydroshikimate + NADPH + H+ (R02413, EC 1.1.1.25). Catalysed by shikimate dehydrogenase: KI388_01345.
5. Shikimate <=> Shikimate 3-phosphate. ATP + Shikimate <=> ADP + Shikimate 3-phosphate (R02412, EC 2.7.1.71). Catalysed by shikimate kinase: KI388_09650.
6. Shikimate 3-phosphate <=> 5-O-(1-Carboxyvinyl)-3-phosphoshikimate. Phosphoenolpyruvate + Shikimate 3-phosphate <=> Orthophosphate + 5-O-(1-Carboxyvinyl)-3-phosphoshikimate (R03460, EC 2.5.1.19). Catalysed by 3-phosphoshikimate 1-carboxyvinyltransferase: aroA (KI388_01945).
7. 5-O-(1-Carboxyvinyl)-3-phosphoshikimate <=> Chorismate. 5-O-(1-Carboxyvinyl)-3-phosphoshikimate <=> Chorismate + Orthophosphate (R01714, EC 4.2.3.5). Catalysed by chorismate synthase: aroC (KI388_04660).

Reaction sequence 43 (genes listed for only part of it)
1. GTP <=> 2,5-Diamino-6-(5-phospho-D-ribosylamino)pyrimidin-4(3H)-one. Reaction R00425. No gene is listed for this step.
2. 2,5-Diamino-6-(5-phospho-D-ribosylamino)pyrimidin-4(3H)-one => 2,5-Diamino-6-(5-phospho-D-ribitylamino)pyrimidin-4(3H)-one. 2,5-Diamino-6-(5-phospho-D-ribosylamino)pyrimidin-4(3H)-one + NADH + H+ <=> 2,5-Diamino-6-(5-phospho-D-ribitylamino)pyrimidin-4(3H)-one + NAD+ (R09375, EC 1.1.1.302). Catalysed by 2,5-diamino-6-(ribosylamino)-4(3H)-pyrimidinone 5'-phosphate reductase: KI388_01365. Alternatively: 2,5-Diamino-6-(5-phospho-D-ribosylamino)pyrimidin-4(3H)-one + NADPH + H+ <=> 2,5-Diamino-6-(5-phospho-D-ribitylamino)pyrimidin-4(3H)-one + NADP+ (R09376, EC 1.1.1.302). Catalysed by 2,5-diamino-6-(ribosylamino)-4(3H)-pyrimidinone 5'-phosphate reductase: KI388_01365.
3. 2,5-Diamino-6-(5-phospho-D-ribitylamino)pyrimidin-4(3H)-one <=> 5-Amino-6-(5'-phospho-D-ribitylamino)uracil. Reaction R09377. No gene is listed for this step.
4. 5-Amino-6-(5'-phospho-D-ribitylamino)uracil <=> 5-Amino-6-(1-D-ribitylamino)uracil. Reaction R07280. No gene is listed for this step.
5. New starting compound: D-Ribulose 5-phosphate <=> L-3,4-Dihydroxybutan-2-one 4-phosphate. D-Ribulose 5-phosphate <=> L-3,4-Dihydroxybutan-2-one 4-phosphate + Formate (R07281, EC 4.1.99.12). Catalysed by 3,4-dihydroxy 2-butanone 4-phosphate synthase: ribB (KI388_14770).
6. 5-Amino-6-(1-D-ribitylamino)uracil + L-3,4-Dihydroxybutan-2-one 4-phosphate <=> 6,7-Dimethyl-8-(D-ribityl)lumazine. 5-Amino-6-(1-D-ribitylamino)uracil + L-3,4-Dihydroxybutan-2-one 4-phosphate <=> 6,7-Dimethyl-8-(D-ribityl)lumazine + 2 H2O + Orthophosphate (R04457, EC 2.5.1.78). Catalysed by 6,7-dimethyl-8-ribityllumazine synthase: ribH (KI388_02925).
7. 6,7-Dimethyl-8-(D-ribityl)lumazine <=> Riboflavin. 2 6,7-Dimethyl-8-(D-ribityl)lumazine <=> Riboflavin + 5-Amino-6-(1-D-ribitylamino)uracil (R00066, EC 2.5.1.9). Catalysed by riboflavin synthase: KI388_14715.
8. Riboflavin <=> FMN. Reaction R00549. No gene is listed for this step.
9. FMN <=> FAD. ATP + FMN <=> Diphosphate + FAD (R00161, EC 2.7.7.2). Catalysed by FAD synthetase: KI388_11260.

Reaction sequence 44 (genes listed for only part of it)
1. L-2-Aminoadipate <=> LysW-gamma-L-alpha-aminoadipate. Reaction R09775. No gene is listed for this step.
2. LysW-gamma-L-alpha-aminoadipate <=> LysW-gamma-L-alpha-aminoadipyl 6-phosphate. LysW-gamma-L-alpha-aminoadipate + ATP <=> LysW-gamma-L-alpha-aminoadipyl 6-phosphate + ADP (R09776, EC 2.7.2.17). Catalysed by [amino group carrier protein]-L-2-aminoadipate/L-glutamate 6-kinase: KI388_13090.
3. LysW-gamma-L-alpha-aminoadipyl 6-phosphate <=> LysW-gamma-L-alpha-aminoadipate 6-semialdehyde. LysW-gamma-L-alpha-aminoadipyl 6-phosphate + NADPH + H+ <=> LysW-gamma-L-alpha-aminoadipate 6-semialdehyde + NADP+ + Orthophosphate (R09777, EC 1.2.1.103). Catalysed by [amino group carrier protein]-6-phospho-L-2-aminoadipate/5-phospho-L-glutamate reductase: argC.
4. LysW-gamma-L-alpha-aminoadipate 6-semialdehyde <=> LysW-gamma-L-lysine. LysW-gamma-L-alpha-aminoadipate 6-semialdehyde + L-Glutamate <=> LysW-gamma-L-lysine + 2-Oxoglutarate (R09778, EC 2.6.1.118). Catalysed by [amino-group carrier protein]-gamma-(L-lysyl/L-ornithyl)-L-glutamate aminotransferase: KI388_13095.
5. LysW-gamma-L-lysine <=> L-Lysine. LysW-gamma-L-lysine + H2O <=> L-Lysine + alpha-Aminoadipate carrier protein LysW (R09779, EC 3.5.1.130). Catalysed by [amino group carrier protein]-lysine/ornithine hydrolase: KI388_13100.

Reaction sequence 45 (genes listed for only part of it)
1. IMP <=> Xanthosine 5'-phosphate. IMP + NAD+ + H2O <=> Xanthosine 5'-phosphate + NADH + H+ (R01130, EC 1.1.1.205). Catalysed by IMP dehydrogenase: guaB (KI388_03450).
2. Xanthosine 5'-phosphate <=> GMP. ATP + Xanthosine 5'-phosphate + Ammonia <=> AMP + Diphosphate + GMP (R01230, EC 6.3.5.2). Catalysed by GMP synthase (glutamine-hydrolysing): KI388_01445, KI388_02290, guaA (KI388_11720). Alternatively: ATP + Xanthosine 5'-phosphate + L-Glutamine + H2O <=> AMP + Diphosphate + GMP + L-Glutamate (R01231, EC 6.3.5.2). Catalysed by GMP synthase (glutamine-hydrolysing): KI388_01445, KI388_02290, guaA.
3. GMP <=> GDP. Reaction R00332. No gene is listed for this step.
4. GDP <=> GTP. ATP + GDP <=> ADP + GTP (R00330, EC 2.7.4.6). Catalysed by nucleoside-diphosphate kinase: ndk.

Reaction sequence 46 (genes listed for only part of it)
1. GTP <=> (8S)-3',8-Cyclo-7,8-dihydroguanosine 5'-triphosphate. Reaction R09394. No gene is listed for this step.
2. (8S)-3',8-Cyclo-7,8-dihydroguanosine 5'-triphosphate <=> Precursor Z. (8S)-3',8-Cyclo-7,8-dihydroguanosine 5'-triphosphate + H2O <=> Precursor Z + Diphosphate (R11372, EC 4.6.1.17). Catalysed by cyclic pyranopterin monophosphate synthase: moaC (KI388_05440).
3. Precursor Z <=> Molybdopterin. Precursor Z + 2 Thiocarboxy-[sulfur-carrier protein] <=> Molybdopterin + 2 Sulfur-carrier protein (R09395, EC 2.8.1.12). Catalysed by molybdopterin synthase catalytic subunit: KI388_11660.
4. Molybdopterin <=> Adenylated molybdopterin. ATP + Molybdopterin <=> Diphosphate + Adenylated molybdopterin (R09726, EC 2.7.7.75). Catalysed by molybdopterin adenylyltransferase: KI388_03950.
5. Adenylated molybdopterin <=> Molybdoenzyme molybdenum cofactor. Adenylated molybdopterin + Molybdate <=> Molybdoenzyme molybdenum cofactor + AMP + H2O (R09735, EC 2.10.1.1). Catalysed by molybdopterin molybdotransferase: KI388_04120, KI388_04125.

Reaction sequence 47 (genes listed for only part of it)
1. Glycine + NAD+ <=> ADP-5-ethyl-4-methylthiazole-2-carboxylate. NAD+ + Glycine + Hydrogen sulfide <=> Nicotinamide + ADP-5-ethyl-4-methylthiazole-2-carboxylate + 3 H2O (R12026, EC 2.4.2.59). Catalysed by sulfide-dependent adenosine diphosphate thiazole synthase: KI388_01415.
2. ADP-5-ethyl-4-methylthiazole-2-carboxylate <=> 2-(2-Carboxy-4-methylthiazol-5-yl)ethyl phosphate. Reaction R10711. No gene is listed for this step.
3. New starting compound: Aminoimidazole ribotide <=> 4-Amino-2-methyl-5-(phosphooxymethyl)pyrimidine. Reaction R03472. No gene is listed for this step.
4. 4-Amino-2-methyl-5-(phosphooxymethyl)pyrimidine <=> 4-Amino-5-hydroxymethyl-2-methylpyrimidine diphosphate. Reaction R04509 (thiD), as in step 3 of reaction sequence 26.
5. 4-Amino-5-hydroxymethyl-2-methylpyrimidine diphosphate + 2-(2-Carboxy-4-methylthiazol-5-yl)ethyl phosphate <=> Thiamin monophosphate. 4-Amino-5-hydroxymethyl-2-methylpyrimidine diphosphate + 2-(2-Carboxy-4-methylthiazol-5-yl)ethyl phosphate <=> Thiamin monophosphate + Diphosphate + CO2 (R10712, EC 2.5.1.3). Catalysed by thiamine-phosphate pyrophosphorylase: thiE; hydroxymethylpyrimidine kinase / phosphomethylpyrimidine kinase / thiamine-phosphate diphosphorylase: thiD.
6. Thiamin monophosphate <=> Thiamin diphosphate. ATP + Thiamin monophosphate <=> ADP + Thiamin diphosphate (R00617, EC 2.7.4.16). Catalysed by thiamine-monophosphate kinase: thiL (KI388_07865).

Reaction sequence 48
1. Chorismate <=> Prephenate (R01715, EC 5.4.99.5). Catalysed by chorismate mutase: KI388_09645.
2. Prephenate <=> Phenylpyruvate. Prephenate <=> Phenylpyruvate + H2O + CO2 (R01373, EC 4.2.1.51). Catalysed by prephenate dehydratase: pheA (KI388_00590).
3. Phenylpyruvate <=> L-Phenylalanine. L-Phenylalanine + 2-Oxoglutarate <=> Phenylpyruvate + L-Glutamate (R00694, EC 2.6.1.1, 2.6.1.9). Catalysed by aspartate aminotransferase: KI388_02930; histidinol-phosphate aminotransferase: KI388_05095.

Reaction sequence 49
1. Chorismate <=> Prephenate. Reaction R01715 (KI388_09645), as in step 1 of reaction sequence 48.
2. Prephenate <=> 3-(4-Hydroxyphenyl)pyruvate. Prephenate + NAD+ <=> 3-(4-Hydroxyphenyl)pyruvate + CO2 + NADH + H+ (R01728, EC 1.3.1.12). Catalysed by prephenate dehydrogenase: KI388_03265.
3. 3-(4-Hydroxyphenyl)pyruvate <=> L-Tyrosine. L-Tyrosine + 2-Oxoglutarate <=> 3-(4-Hydroxyphenyl)pyruvate + L-Glutamate (R00734, EC 2.6.1.1, 2.6.1.9). Catalysed by aspartate aminotransferase: KI388_02930; histidinol-phosphate aminotransferase: KI388_05095.

Reaction sequence 50 (genes listed for only part of it)
1. L-Glutamate <=> 4-Aminobutanoate. Reaction R00261. No gene is listed for this step.
2. 4-Aminobutanoate <=> Succinate semialdehyde. 4-Aminobutanoate + 2-Oxoglutarate <=> Succinate semialdehyde + L-Glutamate (R01648, EC 2.6.1.19). Catalysed by 4-aminobutyrate aminotransferase: KI388_10840.
3. Succinate semialdehyde <=> Succinate. Succinate semialdehyde + NAD+ + H2O <=> Succinate + NADH + H+ (R00713, EC 1.2.1.16). Catalysed by succinate-semialdehyde dehydrogenase / glutarate-semialdehyde dehydrogenase: KI388_06940. Alternatively: Succinate semialdehyde + NADP+ + H2O <=> Succinate + NADPH + H+ (R00714, EC 1.2.1.16, 1.2.1.79). Catalysed by succinate-semialdehyde dehydrogenase / glutarate-semialdehyde dehydrogenase: KI388_06940.

Reaction sequence 51 (genes listed for only part of it)
1. L-Methionine <=> S-Adenosyl-L-methionine. Orthophosphate + Diphosphate + S-Adenosyl-L-methionine <=> ATP + L-Methionine + H2O (R00177, EC 2.5.1.6). Catalysed by S-adenosylmethionine synthetase: KI388_06120.
2. S-Adenosyl-L-methionine <=> S-Adenosyl-L-homocysteine. S-Adenosyl-L-methionine + DNA cytosine <=> S-Adenosyl-L-homocysteine + 5-Methylcytosine in DNA (R04858, EC 2.1.1.37). Catalysed by DNA (cytosine-5)-methyltransferase 1: KI388_13920, dcm (KI388_13925).
3. S-Adenosyl-L-homocysteine <=> L-Homocysteine. S-Adenosyl-L-homocysteine + H2O <=> Adenosine + L-Homocysteine (R00192, EC 3.13.2.1). Catalysed by adenosylhomocysteinase: KI388_13975.
4. L-Serine + L-Homocysteine <=> L-Cystathionine. Reaction R01290. No gene is listed for this step.

Reaction sequence 52 (genes listed for only part of it)
1. Tetrahydrofolate <=> 5,10-Methylenetetrahydrofolate. Reaction R00945 (KI388_10985), as in step 1 of reaction sequence 38.
2. 5,10-Methylenetetrahydrofolate <=> 5,10-Methenyltetrahydrofolate. 5,10-Methylenetetrahydrofolate + NADP+ <=> 5,10-Methenyltetrahydrofolate + NADPH (R01220, EC 1.5.1.5). Catalysed by methylenetetrahydrofolate dehydrogenase (NADP+) / methenyltetrahydrofolate cyclohydrolase: KI388_09045.
3. 5,10-Methenyltetrahydrofolate <=> 10-Formyltetrahydrofolate. 5,10-Methenyltetrahydrofolate + H2O <=> 10-Formyltetrahydrofolate + H+ (R01655, EC 3.5.4.9). Catalysed by methylenetetrahydrofolate dehydrogenase (NADP+) / methenyltetrahydrofolate cyclohydrolase: KI388_09045.
4. 10-Formyltetrahydrofolate <=> Tetrahydrofolate. Reaction R00943. No gene is listed for this step.

Reaction sequence 53 (genes listed for only part of it)
1. L-Ornithine <=> L-Glutamate 5-semialdehyde. Reaction R00667. No gene is listed for this step.
2. L-Glutamate 5-semialdehyde <=> (S)-1-Pyrroline-5-carboxylate. L-Glutamate 5-semialdehyde <=> (S)-1-Pyrroline-5-carboxylate + H2O (R03314). Non-enzymatic.
3. (S)-1-Pyrroline-5-carboxylate <=> L-Proline. L-Proline + NAD+ <=> (S)-1-Pyrroline-5-carboxylate + NADH + H+ (R01248, EC 1.5.1.2). Catalysed by pyrroline-5-carboxylate reductase: proC. Alternatively: Reaction R01251 (proC), as in step 4 of reaction sequence 28.
4. L-Proline <=> (S)-1-Pyrroline-5-carboxylate. L-Proline + Quinone <=> (S)-1-Pyrroline-5-carboxylate + Hydroquinone (R01253, EC 1.5.5.2). Catalysed by proline dehydrogenase: KI388_14750.

Reaction sequence 54 (genes listed for only part of it)
1. D-Fructose 6-phosphate <=> D-Glucosamine 6-phosphate. Reaction R00768 (glmS), as in step 1 of reaction sequence 25.
2. D-Glucosamine 6-phosphate <=> D-Galactosamine 6-phosphate. Reaction R12220. No gene is listed for this step.
3. D-Galactosamine 6-phosphate <=> alpha-D-Galactosamine 1-phosphate. Reaction R12221. No gene is listed for this step.
4. alpha-D-Galactosamine 1-phosphate <=> N-Acetyl-alpha-D-galactosamine 1-phosphate. Acetyl-CoA + alpha-D-Galactosamine 1-phosphate <=> CoA + N-Acetyl-alpha-D-galactosamine 1-phosphate (R12242, EC 2.3.1.276). Catalysed by UDP-N-acetylglucosamine diphosphorylase / glucose-1-phosphate thymidylyltransferase / UDP-N-acetylgalactosamine diphosphorylase / glucosamine-1-phosphate N-acetyltransferase / galactosamine-1-phosphate N-acetyltransferase: KI388_04345.
5. N-Acetyl-alpha-D-galactosamine 1-phosphate <=> UDP-N-acetyl-D-galactosamine. UTP + N-Acetyl-alpha-D-galactosamine 1-phosphate <=> Diphosphate + UDP-N-acetyl-D-galactosamine (R10183, EC 2.7.7.83). Catalysed by UDP-N-acetylglucosamine diphosphorylase / glucose-1-phosphate thymidylyltransferase / UDP-N-acetylgalactosamine diphosphorylase / glucosamine-1-phosphate N-acetyltransferase / galactosamine-1-phosphate N-acetyltransferase: KI388_04345.

Reaction sequence 55 (genes listed for only part of it)
1. 3-Phospho-D-glycerate <=> 3-Phosphonooxypyruvate. 3-Phospho-D-glycerate + NAD+ <=> 3-Phosphonooxypyruvate + NADH + H+ (R01513, EC 1.1.1.95). Catalysed by D-3-phosphoglycerate dehydrogenase / 2-oxoglutarate reductase: KI388_00755, serA (KI388_13410).
2. 3-Phosphonooxypyruvate <=> O-Phospho-L-serine. Reaction R04173. No gene is listed for this step.
3. O-Phospho-L-serine <=> L-Serine. O-Phospho-L-serine + H2O <=> L-Serine + Orthophosphate (R00582, EC 3.1.3.3). Catalysed by phosphoserine phosphatase: serB (KI388_13155).

Reaction sequence 56 (genes listed for only part of it)
1. L-Arginine <=> Agmatine. L-Arginine <=> Agmatine + CO2 (R00566, EC 4.1.1.19). Catalysed by arginine decarboxylase: KI388_09290.
2. Agmatine <=> Putrescine. Agmatine + H2O <=> Putrescine + Urea (R01157, EC 3.5.3.11). Catalysed by agmatinase: speB (KI388_06965).
3. New starting compound: S-Adenosyl-L-methionine <=> S-Adenosylmethioninamine. Reaction R00178. No gene is listed for this step.
4. S-Adenosylmethioninamine + Putrescine <=> Spermidine. Reaction R01920. No gene is listed for this step.

Reaction sequence 57 (genes listed for only part of it)
1. Octanoyl-[acp] <=> [Lipoyl-carrier protein E2]-N6-octanoyl-L-lysine. Reaction R12427. No gene is listed for this step.
2. [Lipoyl-carrier protein E2]-N6-octanoyl-L-lysine <=> Enzyme N6-(dihydrolipoyl)lysine. [Lipoyl-carrier protein E2]-N6-octanoyl-L-lysine + [Fe-S] cluster scaffold protein carrying a [4Fe-4S]2+ cluster + 2 S-Adenosyl-L-methionine + 2 Reduced [2Fe-2S] ferredoxin + 8 H+ <=> Enzyme N6-(dihydrolipoyl)lysine + [Fe-S] cluster scaffold protein + 2 Hydrogen sulfide + 4 Fe2+ + 2 L-Methionine + 2 5'-Deoxyadenosine + 2 Oxidized [2Fe-2S] ferredoxin (R12423, EC 2.8.1.8). Catalysed by lipoyl synthase: lipA (KI388_10040).
3. From the substrate of step 1: Octanoyl-[acp] <=> [Glycine cleavage system H]-N6-octanoyl-L-lysine. Reaction R12428. No gene is listed for this step.
4. [Glycine cleavage system H]-N6-octanoyl-L-lysine <=> Dihydrolipoylprotein. [Glycine cleavage system H]-N6-octanoyl-L-lysine + [Fe-S] cluster scaffold protein carrying a [4Fe-4S]2+ cluster + 2 S-Adenosyl-L-methionine + 2 Reduced [2Fe-2S] ferredoxin + 8 H+ <=> Dihydrolipoylprotein + [Fe-S] cluster scaffold protein + 2 Hydrogen sulfide + 4 Fe2+ + 2 L-Methionine + 2 5'-Deoxyadenosine + 2 Oxidized [2Fe-2S] ferredoxin (R12424, EC 2.8.1.8). Catalysed by lipoyl synthase: lipA.

Reaction sequence 58 (genes listed for only part of it)
1. Lycopene <=> gamma-Carotene (R05341, EC 5.5.1.19). Catalysed by lycopene beta-cyclase: KI388_13160.
2. gamma-Carotene <=> beta-Carotene (R03824, EC 5.5.1.19). Catalysed by lycopene beta-cyclase: KI388_13160.
3. beta-Carotene => beta-Cryptoxanthin. Reaction R07558. No gene is listed for this step.
4. beta-Cryptoxanthin => Zeaxanthin. Reaction R07559. No gene is listed for this step.

Further reactions
- Acetoacetyl-[acp] <=> (3R)-3-Hydroxybutanoyl-[acyl-carrier protein]. (3R)-3-Hydroxybutanoyl-[acyl-carrier protein] + NADP+ <=> Acetoacetyl-[acp] + NADPH + H+ (R04533, EC 1.1.1.100). Catalysed by 3-oxoacyl-[acyl-carrier protein] reductase: KI388_06560.
- 3-Oxohexanoyl-[acp] <=> (3R)-3-Hydroxyhexanoyl-[acyl-carrier protein]. (3R)-3-Hydroxyhexanoyl-[acyl-carrier protein] + NADP+ <=> 3-Oxohexanoyl-[acp] + NADPH + H+ (R04953, EC 1.1.1.100). Catalysed by 3-oxoacyl-[acyl-carrier protein] reductase: KI388_06560.
- 3-Oxooctanoyl-[acp] <=> (3R)-3-Hydroxyoctanoyl-[acyl-carrier protein]. (3R)-3-Hydroxyoctanoyl-[acyl-carrier protein] + NADP+ <=> 3-Oxooctanoyl-[acp] + NADPH + H+ (R04536, EC 1.1.1.100). Catalysed by 3-oxoacyl-[acyl-carrier protein] reductase: KI388_06560.
- 3-Oxodecanoyl-[acp] <=> (3R)-3-Hydroxydecanoyl-[acyl-carrier protein]. (3R)-3-Hydroxydecanoyl-[acyl-carrier protein] + NADP+ <=> 3-Oxodecanoyl-[acp] + NADPH (R04534, EC 1.1.1.100). Catalysed by 3-oxoacyl-[acyl-carrier protein] reductase: KI388_06560.
- 3-Oxododecanoyl-[acp] <=> (3R)-3-Hydroxydodecanoyl-[acyl-carrier protein]. (3R)-3-Hydroxydodecanoyl-[acyl-carrier protein] + NADP+ <=> 3-Oxododecanoyl-[acp] + NADPH + H+ (R04964, EC 1.1.1.100). Catalysed by 3-oxoacyl-[acyl-carrier protein] reductase: KI388_06560.
- 3-Oxotetradecanoyl-[acp] <=> (3R)-3-Hydroxytetradecanoyl-[acyl-carrier protein]. (3R)-3-Hydroxytetradecanoyl-[acyl-carrier protein] + NADP+ <=> 3-Oxotetradecanoyl-[acp] + NADPH + H+ (R04566, EC 1.1.1.100). Catalysed by 3-oxoacyl-[acyl-carrier protein] reductase: KI388_06560.
- 3-Oxohexadecanoyl-[acp] <=> (3R)-3-Hydroxypalmitoyl-[acyl-carrier protein]. (3R)-3-Hydroxypalmitoyl-[acyl-carrier protein] + NADP+ <=> 3-Oxohexadecanoyl-[acp] + NADPH + H+ (R04543, EC 1.1.1.100). Catalysed by 3-oxoacyl-[acyl-carrier protein] reductase: KI388_06560.
- Acetyl-CoA <=> Malonyl-CoA. ATP + Acetyl-CoA + HCO3- <=> ADP + Orthophosphate + Malonyl-CoA (R00742, EC 6.4.1.2). Catalysed by acetyl-CoA/propionyl-CoA/long-chain acyl-CoA carboxylase, biotin carboxylase, biotin carboxyl carrier protein: KI388_11870; acetyl-CoA/propionyl-CoA carboxylase carboxyl transferase subunit: KI388_11855; acetyl-CoA/propionyl-CoA carboxylase, PccX subunit: KI388_11860.
- trans,trans-Farnesyl diphosphate <=> Presqualene diphosphate. 2 trans,trans-Farnesyl diphosphate <=> Diphosphate + Presqualene diphosphate (R00702, EC 2.5.1.21). Catalysed by farnesyl-diphosphate farnesyltransferase: KI388_03465.
- Presqualene diphosphate <=> Squalene. Presqualene diphosphate + NADPH + H+ <=> Diphosphate + Squalene + NADP+ (R02872, EC 2.5.1.21). Catalysed by farnesyl-diphosphate farnesyltransferase: KI388_03465.
- 3-Oxo-OPC8-CoA <=> OPC6-CoA. OPC6-CoA + Acetyl-CoA <=> CoA + 3-Oxo-OPC8-CoA (R07891, EC 2.3.1.16). Catalysed by acetyl-CoA acyltransferase: KI388_07870.
- 3-Oxo-OPC6-CoA <=> OPC4-CoA. OPC4-CoA + Acetyl-CoA <=> CoA + 3-Oxo-OPC6-CoA (R07895, EC 2.3.1.16). Catalysed by acetyl-CoA acyltransferase: KI388_07870.
- 3-Oxo-OPC4-CoA <=> (+)-7-Isojasmonic acid CoA. (+)-7-Isojasmonic acid CoA + Acetyl-CoA <=> CoA + 3-Oxo-OPC4-CoA (R07899, EC 2.3.1.16). Catalysed by acetyl-CoA acyltransferase: KI388_07870.
- (R)-3-Hydroxybutanoyl-CoA <=> Crotonoyl-CoA. (R)-3-Hydroxybutanoyl-CoA <=> Crotonoyl-CoA + H2O (R03027, EC 4.2.1.55). Catalysed by 3-hydroxybutyryl-CoA dehydratase: KI388_07690.
- (2S)-Ethylmalonyl-CoA <=> (2R)-Ethylmalonyl-CoA (R09979, EC 5.1.99.1). Catalysed by methylmalonyl-CoA/ethylmalonyl-CoA epimerase: mce.
- 2-Oxoglutarate <=> L-Glutamate. L-Glutamate + NADP+ + H2O <=> 2-Oxoglutarate + Ammonia + NADPH + H+ (R00248, EC 1.4.1.3). Catalysed by glutamate dehydrogenase (NAD(P)+): KI388_03130, KI388_03485.
- D-Fructose 1,6-bisphosphate <=> D-Fructose 6-phosphate. D-Fructose 1,6-bisphosphate + H2O <=> D-Fructose 6-phosphate + Orthophosphate (R00762, EC 3.1.3.11). Catalysed by fructose-1,6-bisphosphatase I: KI388_12255.
- D-Erythrose 4-phosphate + Glycerone phosphate <=> Sedoheptulose 1,7-bisphosphate. Sedoheptulose 1,7-bisphosphate <=> Glycerone phosphate + D-Erythrose 4-phosphate (R01829, EC 4.1.2.13). Catalysed by fructose-bisphosphate aldolase, class I: KI388_12250.
- D-Ribose 5-phosphate <=> D-Ribulose 5-phosphate (R01056, EC 5.3.1.6). Catalysed by ribose 5-phosphate isomerase A: rpiA (KI388_13015).
- 7,8-Dihydroneopterin <=> 6-(Hydroxymethyl)-7,8-dihydropterin. 7,8-Dihydroneopterin <=> Glycolaldehyde + 6-(Hydroxymethyl)-7,8-dihydropterin (R03504, EC 4.1.2.25). Catalysed by dihydroneopterin aldolase: KI388_13990.
- 6-(Hydroxymethyl)-7,8-dihydropterin <=> 6-Hydroxymethyl-7,8-dihydropterin diphosphate. ATP + 6-(Hydroxymethyl)-7,8-dihydropterin <=> AMP + 6-Hydroxymethyl-7,8-dihydropterin diphosphate (R03503, EC 2.7.6.3). Catalysed by 2-amino-4-hydroxy-6-hydroxymethyldihydropteridine diphosphokinase: KI388_06155.
- 6-(Hydroxymethyl)-7,8-dihydropterin <=> Dihydropteroate. 6-(Hydroxymethyl)-7,8-dihydropterin + 4-Aminobenzoate <=> Dihydropteroate + H2O (R03066, EC 2.5.1.15). Catalysed by dihydropteroate synthase: KI388_06160; dihydrofolate synthase / dihydropteroate synthase: folP (KI388_15050).
- 6-Hydroxymethyl-7,8-dihydropterin diphosphate <=> Dihydropteroate. 6-Hydroxymethyl-7,8-dihydropterin diphosphate + 4-Aminobenzoate <=> Diphosphate + Dihydropteroate (R03067, EC 2.5.1.15). Catalysed by dihydropteroate synthase: KI388_06160; dihydrofolate synthase / dihydropteroate synthase: folP.
- Dihydropteroate <=> Dihydrofolate. ATP + Dihydropteroate + L-Glutamate <=> ADP + Orthophosphate + Dihydrofolate (R02237, EC 6.3.2.12). Catalysed by dihydrofolate synthase / dihydropteroate synthase: folP.
- Dihydrofolate <=> Tetrahydrofolate. Tetrahydrofolate + NAD+ <=> Dihydrofolate + NADH + H+ (R00936, EC 1.5.1.3). Catalysed by dihydrofolate reductase: KI388_00340, KI388_09250.
- Dihydrofolate <=> Tetrahydrofolate. Tetrahydrofolate + NADP+ <=> Dihydrofolate + NADPH + H+ (R00939, EC 1.5.1.3). Catalysed by dihydrofolate reductase: KI388_00340, KI388_09250.
- 5'-Methylthioadenosine <=> S-Methyl-5-thio-D-ribose 1-phosphate. 5'-Methylthioadenosine + Orthophosphate <=> Adenine + S-Methyl-5-thio-D-ribose 1-phosphate (R01402, EC 2.4.2.28). Catalysed by 5'-methylthioadenosine phosphorylase: mtnP (KI388_00990).

Name of this pathway: Metabolic pathways - Halorubrum sp. 2020YC2
KEGG pathway hazz01100
